Glycerolipid metabolism in Gardnerella vaginalis
Subsystem of 2702.527 (emmamglass/bacterialvaginosis_interactions), a genome-scale metabolic model of Gardnerella vaginalis. It holds 4 reactions and 6 genes.
The model file names no subsystems; reactions are grouped by the subsystem or pathway that their identifiers have in BiGG, VMH, KEGG or MetaCyc, so a group may be only a fragment of its pathway.
Identifiers like goq:ACH46_11765 are KEGG genes, often of other species, which seem to stand in for this genome's matching genes.

reaction | equation | compartment | EC | gene rule | PMID
rxn00610_c: Sn-Glycerol-3-Phosphate Phosphohydrolase | Glycerol-3-phosphate + H2O -> Glycerol + Phosphate | cytosol | 3.1.3.21 | goq:ACH46_11765 or gvh:HMPREF9231_0959 | -
rxn06850_c: Phosphatidylglycerol:Membrane-Derived-Oligosaccharide-D-Glucose Glycerophosphotransferase | Phosphatidylglycerol + Diglucosyl-diacylglycerol <-> Glycerophosphoglycoglycerolipid + 1,2-Diacyl-sn-glycerol | cytosol | 2.7.8.20 | ctet:BN906_02139 | -
rxn06219_c: UDPglucose:1,2-diacylglycerol 3-D-glucosyltransferase | UDP-glucose + 1,2-Diacyl-sn-glycerol <-> Glcbeta1->3acyl2Gro + UDP | cytosol | 2.4.1.157, 2.4.1.336 | gvg:HMPREF0421_20434 | -
rxn06139_c: ATP:1,2-diacylglycerol 3-phosphotransferase | ATP + 1,2-Diacyl-sn-glycerol <-> ADP + H+ + 1,2-diacyl-sn-glycerol 3-phosphate | cytosol | 2.7.1.107 | bdn:BBDE_0462 or apr:Apre_0330 | -